A KEGG organism pathway
Organism: Cyanobacterium sp. DS4 (Prokaryotes > Bacteria > Cyanobacteriota > Cyanobacterium)
Derived from the reference map by orthology, which does not show that the pathway is active here.
Only part of this genome's gene assignments is listed here.

[Reactions]
3,4-Dihydroxyphenylethyleneglycol <=> 3,4-Dihydroxymandelaldehyde. 3,4-Dihydroxyphenylethyleneglycol + NAD+ <=> 3,4-Dihydroxymandelaldehyde + NADH + H+ (R04880, EC 1.1.1.1). Catalysed by acetaldehyde dehydrogenase / alcohol dehydrogenase: adhE (Dongsha4_12180).

Name of this pathway: Tyrosine metabolism - Cyanobacterium sp. DS4
KEGG pathway cyd00350
Class: Metabolism > Amino acid metabolism
